Nucleotide sugar metabolism in Escherichia coli DEC11E
Subsystem of AGORA2 Escherichia coli DEC11E, a genome-scale metabolic model of Escherichia coli DEC11E, version 2.01. It holds 5 reactions and 6 genes.

1. GTP:alpha-D-glucose-1-phosphate guanylyltransferase
   D-Glucose 1-phosphate + GTP + proton → GDP-glucose + Diphosphate  (cytosol)
   Genes: BD12_RS18655 or WP_000011600.1

2. ADP:glucose-1-phosphate adenylyltransferase
   ADP + D-Glucose 1-phosphate + proton ⇌ ADP alpha-D-glucoside(2-) + hydrogenphosphate  (cytosol)
   Genes: WP_001090383.1

3. Glucose-1-Phosphate Thymidylyltransferase, EC 2.7.7.24
   dTTP + D-Glucose 1-phosphate + proton → dTDP-glucose(2-) + Diphosphate  (cytosol)
   Genes: BD12_RS21570
   MetaNetX MNXR69063

4. DTDPglucose 4, 6-Dehydratase, EC 4.2.1.46
   dTDP-glucose(2-) → dTDP-4-dehydro-6-deoxy-alpha-D-glucose(2-) + Water  (cytosol)
   MetaNetX MNXR5009

5. ATP:D-ribose-5-phosphate 1-phosphotransferase
   ATP + alpha-D-Ribose 5-phosphate ⇌ ADP + proton + D-Ribose 1,5-bisphosphate  (cytosol)
   Genes: BD12_RS17075 or WP_000068079.1